P3_A3 (Mvgnu/glyclact): Purine metabolism
Organism: an organism or community that the file does not name
3 reactions and 3 genes.
The model file names no subsystems; reactions are grouped by the subsystem or pathway that their identifiers have in BiGG, VMH, KEGG or MetaCyc, so a group may be only a fragment of its pathway.

1. ATAH_1
   Allantoate + H2O ⇌ (-)-Ureidoglycolate + Urea  (cytosol)

2. Ribosylpyrimidine nucleosidase (GNNUC), EC 3.2.2.1, 3.2.2.8
   Guanosine + H2O → Guanine + D-Ribose  (cytosol)
   Genes: AGLDBDBL_00170 or AGLDBDBL_01280

3. Nucleoside diphosphate kinase  ATPIDP (NDPK9), EC 2.7.4.6
   ATP + IDP ⇌ ADP + ITP  (cytosol)
   Genes: AGLDBDBL_00908